# Nicotinate and nicotinamide metabolism - Chlamydia trachomatis E/150
KEGG pathway ctk00760
Organism: Chlamydia trachomatis E/150 (Prokaryotes > Bacteria > Chlamydiota > Chlamydia)
Projected from a reference pathway through KEGG orthologs, so not all of it need apply to this organism.
Class: Metabolism > Metabolism of cofactors and vitamins

## Reactions
* Nicotinate D-ribonucleotide => Nicotinate D-ribonucleoside. Nicotinate D-ribonucleotide + H2O <=> Nicotinate D-ribonucleoside + Orthophosphate (R03346, EC 3.1.3.5). Catalysed by 5'/3'-nucleotidase: surE (E150_01130).
* Nicotinamide D-ribonucleotide => Nicotinamide-beta-riboside. Nicotinamide D-ribonucleotide + H2O <=> Nicotinamide-beta-riboside + Orthophosphate (R02323, EC 3.1.3.5). Catalysed by 5'/3'-nucleotidase: surE.
